One subsystem of SRR9205944.asm1 (Gibbons-Lab/2021_microbiome_course_data), a genome-scale metabolic model of an organism or community that the file does not name: 7 reactions and 4 genes.
The model file names no subsystems; reactions are grouped by the subsystem or pathway that their identifiers have in BiGG, VMH, KEGG or MetaCyc, so a group may be only a fragment of its pathway.

reaction | equation | compartment | EC | gene rule | PMID
Fatty acid  CoA ligase  hexadecanoate | ATP + CoA + Hexadecanoate (n-C16:0) → AMP + Palmitoyl-CoA (n-C16:0CoA) + Diphosphate | cytosol | 6.2.1.3 | k141_41_48 or k141_68_148 or k141_89_23 or k141_89_53 | -
Fatty acid  CoA ligase  hexadecenoate | ATP + CoA + Hexadecenoate (n-C16:1) → AMP + Hexadecenoyl-CoA (n-C16:1CoA) + Diphosphate | cytosol | - | k141_41_48 or k141_68_148 or k141_89_23 or k141_89_53 | -
Fatty acid  CoA ligase  octadecanoate | ATP + CoA + Octadecanoate (n-C18:0) → AMP + Diphosphate + Stearoyl-CoA (n-C18:0CoA) | cytosol | 6.2.1.3 | k141_41_48 or k141_68_148 or k141_89_23 or k141_89_53 | -
Fatty acid  CoA ligase  octadecenoate | ATP + CoA + Octadecenoate (n-C18:1) → AMP + Octadecenoyl-CoA (n-C18:1CoA) + Diphosphate | cytosol | - | k141_41_48 or k141_68_148 or k141_89_23 or k141_89_53 | -
Fatty-acid--CoA ligase | ATP + CoA + Vaccenic acid → AMP + Diphosphate + Vaccenyl coenzyme A | cytosol | - | k141_41_48 or k141_68_148 or k141_89_23 | -
Linoleic acid:CoA ligase (AMP-forming) | ATP + CoA + Linoleic acid (all cis C18:2) n-6 → AMP + Linoleic coenzyme A + Diphosphate | cytosol | 6.2.1.3 | k141_41_48 or k141_68_148 or k141_89_23 or k141_89_53 | -
Fatty-acid--CoA ligase (octanoate) | ATP + CoA + Octanoate (n-C8:0) → AMP + Octanoyl-CoA (n-C8:0CoA) + Diphosphate | cytosol | 6.2.1.3 | k141_41_48 or k141_68_148 or k141_89_23 or k141_89_53 | -

Subsystem: Fatty acid activation